Starch and sucrose metabolism in Methanoplanus petrolearius (strain DSM 11571 / OCM 486 / SEBR 4847)
Subsystem of Path2Models BMID000000141694, a genome-scale metabolic model of Methanoplanus petrolearius (strain DSM 11571 / OCM 486 / SEBR 4847). It holds 5 reactions and 9 genes.
The model assigns no subsystems; reactions are grouped by the KEGG pathway of their KEGG reaction, so a group may be only a fragment of its pathway. Arrows are two-way because the pipeline did not curate directions.

1. alpha-D-Glucose 6-phosphate ketol-isomerase, EC 5.3.1.9
   beta-D-fructofuranose 6-phosphate(2-) <=> alpha-D-glucose 6-phosphate(2-)  (intracellular)
   Genes: MPET_RS13095 or MetaCyc_GHOF_2651_MONOMER
   KEGG R02740

2. alpha-D-Glucose 1-phosphate 1,6-phosphomutase, EC 5.4.2.10, 5.4.2.2, 5.4.2.5, 5.4.2.6, 5.4.2.8
   alpha-D-glucose 6-phosphate(2-) <=> alpha-D-glucose 1-phosphate(2-)  (intracellular)
   Genes: glmM or MetaCyc_GHOF_1908_MONOMER
   KEGG R00959

3. CTP:alpha-D-glucose-1-phosphate cytidylyltransferase, EC 2.7.7.33
   H(+) + diphosphate(3-) + CDP-D-glucose(2-) <=> H(+) + CTP(3-) + alpha-D-glucose 1-phosphate(2-)  (intracellular)
   Genes: rfbF or MetaCyc_GHOF_1399_MONOMER
   KEGG R00956

4. UDP-glucose:NAD+ 6-oxidoreductase, EC 1.1.1.22
   H2O + UDP-D-glucose(2-) + 2 NAD(+) <=> 3 H(+) + 2 NADH(2-) + UDP-alpha-D-glucuronate(3-)  (intracellular)
   Genes: MPET_RS05215 or MetaCyc_GHOF_1042_MONOMER
   KEGG R00286

5. 1,4-(1,3;1,4)-beta-D-Glucan 4-glucanohydrolase, EC 3.2.1.4, 3.2.1.91
   H2O + Cellulose <=> cellobiose + Cellulose  (intracellular)
   Genes: MPET_RS06730
   KEGG R02886